L-tyrosine degradation II in an organism or community that the file does not name
Subsystem of B22L (wtscott31/megasphaera-mjr8396c-gem), a genome-scale metabolic model of an organism or community that the file does not name. It holds 12 reactions and 2 genes.

reaction | equation | compartment | EC | gene rule | PMID
methionine aminotransferase | L-Tyrosine + 4-methylthio 2-oxobutyrate <-> L-Methionine + p-hydroxyphenylpyruvate | cytosol | 2.6.1.1, 2.6.1.57, 2.6.1.5, 2.6.1.27 | NZ_CP007443_1_206 or NZ_CP007443_1_255 | -
2-keto-4-methylthiobutyrate transamination | L-Glutamate + 4-methylthio 2-oxobutyrate <-> 2-Oxoglutarate + L-Methionine | cytosol | 2.6.1.1, 2.6.1.57, 2.6.1.27 | NZ_CP007443_1_206 or NZ_CP007443_1_255 | -
L-Aspartate:2-oxoglutarate aminotransferase | 2-Oxoglutarate + L-Aspartate <-> L-Glutamate + Oxaloacetate | cytosol | 2.6.1.1, 2.6.1.57, 2.6.1.27 | NZ_CP007443_1_206 or NZ_CP007443_1_255 | -
L-Tryptophan:2-oxoglutarate aminotransferase | 2-Oxoglutarate + L-Tryptophan <-> L-Glutamate + Indolepyruvate | cytosol | 2.6.1.1, 2.6.1.57, 2.6.1.27 | NZ_CP007443_1_206 or NZ_CP007443_1_255 | -
L-Phenylalanine:2-oxoglutarate aminotransferase | 2-Oxoglutarate + L-Phenylalanine <-> L-Glutamate + Phenylpyruvate | cytosol | 2.6.1.1, 2.6.1.57, 2.6.1.27 | NZ_CP007443_1_206 or NZ_CP007443_1_255 | -
L-Tyrosine:2-oxoglutarate aminotransferase | 2-Oxoglutarate + L-Tyrosine <-> L-Glutamate + p-hydroxyphenylpyruvate | cytosol | 2.6.1.1, 2.6.1.57, 2.6.1.27 | NZ_CP007443_1_206 or NZ_CP007443_1_255 | -
L-Cysteine:2-oxoglutarate aminotransferase | 2-Oxoglutarate + L-Cysteine <-> L-Glutamate + Mercaptopyruvate | cytosol | 2.6.1.1, 2.6.1.57, 2.6.1.27 | NZ_CP007443_1_206 or NZ_CP007443_1_255 | -
L-Cysteate:2-oxoglutarate aminotransferase | 2-Oxoglutarate + L-Cysteate <-> L-Glutamate + 3-Sulfopyruvate | cytosol | 2.6.1.1, 2.6.1.57, 2.6.1.27 | NZ_CP007443_1_206 or NZ_CP007443_1_255 | -
3-Sulfino-L-alanine:2-oxoglutarate aminotransferase | 2-Oxoglutarate + 3-Sulfinoalanine <-> L-Glutamate + 3-Sulfinopyruvate | cytosol | 2.6.1.1, 2.6.1.57, 2.6.1.27 | NZ_CP007443_1_206 or NZ_CP007443_1_255 | -
5-Hydroxy-L-tryptophan:2-oxoglutarate aminotransferase | 2-Oxoglutarate + 5-Hydroxy-L-tryptophan <-> L-Glutamate + 5-Hydroxyindolepyruvate | cytosol | 2.6.1.1, 2.6.1.57, 2.6.1.27 | NZ_CP007443_1_206 or NZ_CP007443_1_255 | -
L-erythro-4-Hydroxyglutamate:2-oxoglutarate aminotransferase | 2-Oxoglutarate + (2S,4R)-2-amino-4-hydroxypentanedioate <-> L-Glutamate + (2R)-2-hydroxy-4-oxopentanedioate | cytosol | 2.6.1.1, 2.6.1.57, 2.6.1.27 | NZ_CP007443_1_206 or NZ_CP007443_1_255 | -
L-arogenate:2-oxoglutarate aminotransferase | Oxaloacetate + Pretyrosine <-> L-Aspartate + Prephenate | cytosol | 2.6.1.1, 2.6.1.57, 2.6.1.27 | NZ_CP007443_1_206 or NZ_CP007443_1_255 | -

Genes: NZ_CP007443_1_206, NZ_CP007443_1_255